# De Novo Triacylglycerol Biosynthesis TG(15:0/24:0/20:3(5Z,8Z,11Z)) (SMP0151488, PW153157)

Organism: Bos taurus
Category: Metabolite Pathway / Metabolic
Propagated by homology from SMP0017086

## Description
A triglyceride (TG, triacylglycerol, TAG, or triacylglyceride) is an ester derived from glycerol and three fatty acids. Triglycerides are the main constituents of body fat in humans and other animals, as well as vegetable fat. They are also present in the blood to enable the bidirectional transference of adipose fat and blood glucose from the liver, and are a major component of human skin oils. (Wikipedia) De novo biosynthesis of triglycerides is also known as the phosphatidic acid pathway, and it is mainly associated with the liver and adipose tissue. All membrane-localized enzymes are coloured dark green in the image. First, dihydroxyacetone phosphate (or glycerone phosphate) from glycolysis is used by the cytosolic enzyme glycerol-3-phosphate dehydrogenase [NAD(+)] to synthesize sn-glycerol 3-phosphate. Second, the mitochondrial outer membrane enzyme glycerol-3-phosphate acyltransferase esterifies an acyl-group to the sn-1 position of sn-glycerol 3-phosphate to form 1-acyl-sn-glycerol 3-phosphate (lysophosphatidic acid or LPA). The next three steps are localized to the endoplasmic reticulum membrane. The enzyme 1-acyl-sn-glycerol-3-phosphate acyltransferase converts LPA into phosphatidic acid (1,2-diacyl-sn-glycerol 3-phosphate) by esterifying an acyl-group to the sn-2 position of the glycerol backbone. Next, magnesium-dependent phosphatidate phosphatase catalyzes the conversion of phosphatidic acid into diacylglycerol. Last, the enzyme diacylglycerol O-acyltransferase synthesizes triacylglycerol from diacylglycerol and a fatty acyl-CoA.

## Proteins
Glycerol-3-phosphate dehydrogenase [NAD(+)], cytoplasmic (GPD1, Q5EA88)

## Metabolites
Coenzyme A; DG(15:0/24:0/0:0); Dihydroxyacetone phosphate; Glycerol 3-phosphate; Hydrogen Ion; LysoPA(15:0/0:0); Meadoyl-CoA; NAD; NADH; PA(15:0/24:0); Pentadecanoyl-CoA; Phosphate; Tetracosanoyl-CoA  ; TG(15:0/24:0/20:3(5Z,8Z,11Z)); Water

## Reactions among these elements
1. Dihydroxyacetone phosphate + NADH => Glycerol 3-phosphate + NAD; catalyst: Glycerol-3-phosphate dehydrogenase [NAD(+)], cytoplasmic (GPD1)
2. Pentadecanoyl-CoA + Glycerol 3-phosphate => Coenzyme A + LysoPA(15:0/0:0); catalyst: Glycerol-3-phosphate acyltransferase (GNPAT), glycerol-3-phosphate acyltransferase
3. LysoPA(15:0/0:0) + Tetracosanoyl-CoA   => Coenzyme A + PA(15:0/24:0); catalyst: 1-Acyl-sn-glycerol-3-phosphate acyltransferase (AGPAT1)
4. PA(15:0/24:0) + Water => DG(15:0/24:0/0:0) + Phosphate; catalyst: Phosphatidate phosphatase
5. DG(15:0/24:0/0:0) + Meadoyl-CoA => TG(15:0/24:0/20:3(5Z,8Z,11Z)) + Coenzyme A; catalyst: Diacylglycerol O-acyltransferase

## References
PMID 16305752, PMID 16276094, PMID 11860120, PMID 19393038, PMID 11827942, PMID 12077321